AGORA2 Staphylococcus aureus subsp aureus CIG1165: ROS detoxification
Organism: Staphylococcus aureus subsp aureus CIG1165
3 reactions and 8 genes.

1. Superoxide Dismutase (SPODM), EC 1.15.1.1
   2 H+ + 2 superoxide -> Hydrogen peroxide + O2  (cytosol)
   Genes: (DH41_RS07735 or DH41_RS14655) or (DH41_RS14655 or DH41_RS07735)
   KEGG R00275; MetaNetX MNXR104498

2. hydrogen peroxide reductase (thioredoxin) (THIORDXi), EC 1.11.1.7
   Hydrogen peroxide + Reduced thioredoxin -> 2 H2O + Oxidized thioredoxin  (cytosol)
   Genes: DH41_RS10745 or DH41_RS06275 or DH41_RS10715 or DH41_RS12350 or DH41_RS16880
   MetaNetX MNXR84323

3. Hydrogen-Peroxide:Hydrogen-Peroxide Oxidoreductase Ec:1.11.1.6 (r0010)
   2 Hydrogen peroxide -> 2 H2O + O2  (cytosol)
   Genes: DH41_RS13285
   MetaNetX MNXR1045

Genes: DH41_RS07735, DH41_RS14655, DH41_RS10745, DH41_RS06275, DH41_RS10715, DH41_RS12350, DH41_RS16880, DH41_RS13285